Path2Models BMID000000141193: Dioxin degradation
Organism: Capnocytophaga ochracea (strain ATCC 27872 / DSM 7271 / JCM 12966 / VPI 2845)
2 reactions and 1 gene.
The model assigns no subsystems; reactions are grouped by the KEGG pathway of their KEGG reaction, so a group may be only a fragment of its pathway. Arrows are two-way because the pipeline did not curate directions.

1. 4-Oxalocrotonate carboxy-lyase (MNXR59375_i), EC 4.1.1.77
   H(+) + (3E)-2-oxohex-3-enedioate <=> CO(2) + 2-Hydroxy-2,4-pentadienoate  (intracellular)

2. acetaldehyde:NAD+ oxidoreductase (CoA-acetylating) (MNXR353_i), EC 1.2.1.10
   H(+) + NADH(2-) + acetyl-CoA(4-) <=> CoA + acetaldehyde + NAD(+)  (intracellular)
   Genes: MetaCyc_GH5D_1418_MONOMER